One subsystem of Path2Models BMID000000140390, a genome-scale metabolic model of Lactobacillus kefiranofaciens (strain ZW3): 3 reactions and 5 genes.
The model assigns no subsystems; reactions are grouped by the KEGG pathway of their KEGG reaction, so a group may be only a fragment of its pathway. Arrows are two-way because the pipeline did not curate directions.

reaction | equation | compartment | EC | gene rule | PMID
L-glutamate:tRNA(Glu) ligase (AMP-forming) | ATP + L-glutamate + tRNA(Glu) <=> diphosphate(3-) + AMP + L-glutamyl-tRNA(Glu) | intracellular | 6.1.1.17, 6.1.1.24 | WANG_0047 or MetaCyc_GHZJ_47_MONOMER or MetaCyc_GHZJ_1772_MONOMER | -
ATP:cob(I)alamin Co-beta-adenosyltransferase | H(+) + ATP + cob(I)alamin <=> triphosphate(4-) + adenosylcobalamin | intracellular | 2.5.1.17 | MetaCyc_GHZJ_1479_MONOMER | -
R05225 | 4 H(+) + 4 ADP + adenosylcobyrate + 4 L-glutamate + 4 phosphate <=> adenosylcob(III)yrinate a,c-diamide + 4 H2O + 4 ATP + 4 L-glutamine zwitterion | intracellular | 6.3.5.10 | MetaCyc_GHZJ_1450_MONOMER | -

Genes: WANG_0047, MetaCyc_GHZJ_47_MONOMER, MetaCyc_GHZJ_1772_MONOMER, MetaCyc_GHZJ_1479_MONOMER, MetaCyc_GHZJ_1450_MONOMER

Subsystem: Porphyrin and chlorophyll metabolism